Cardiolipin Biosynthesis CL(i-14:0/i-13:0/i-15:0/a-15:0) (SMP0062133, PW063085)

Organism: Homo sapiens
Category: Disease

Reactions:
1. NADH + Dihydroxyacetone phosphate + Hydrogen Ion => NAD + Glycerol 3-phosphate; enzyme: Glycerol-3-phosphate dehydrogenase [NAD(+)], cytoplasmic (GPD1)
2. Isotetradecanoyl-CoA + Glycerol 3-phosphate => Coenzyme A + LPA(i-14:0/0:0); enzyme: Glycerol-3-phosphate acyltransferase 1, mitochondrial (GPAM)
3. LPA(i-14:0/0:0) + Isotridecanoyl-CoA => PA(i-14:0/i-13:0) + Coenzyme A; enzyme: 1-acyl-sn-glycerol-3-phosphate acyltransferase epsilon (AGPAT5)
4. PA(i-14:0/i-13:0) + Cytidine triphosphate => CDP-DG(i-14:0/i-13:0) + Pyrophosphate; enzyme: Phosphatidate cytidylyltransferase 2 (CDS2); EC 2.7.7.41
5. CDP-DG(i-14:0/i-13:0) + Glycerol 3-phosphate => Cytidine monophosphate + PGP(i-14:0/i-13:0); enzyme: CDP-diacylglycerol--glycerol-3-phosphate 3-phosphatidyltransferase, mitochondrial (PGS1); EC 2.7.8.5
6. Water + PGP(i-14:0/i-13:0) => PG(i-14:0/i-13:0) + Phosphate; enzyme: Phosphatidylglycerophosphatase and protein-tyrosine phosphatase 1 (PTPMT1)
7. PG(i-14:0/i-13:0) + CDP-DG(i-15:0/a-15:0) => Cytidine monophosphate + CL(i-14:0/i-13:0/i-15:0/a-15:0); enzyme: Cardiolipin synthase (CRLS1)

Linked pathways:
Glycolysis via Dihydroxyacetone phosphate

Proteins:
Phosphatidate cytidylyltransferase 2 (CDS2, O95674); Cardiolipin synthase (CRLS1, Q9UJA2); CDP-diacylglycerol--glycerol-3-phosphate 3-phosphatidyltransferase, mitochondrial (PGS1, Q32NB8); Glycerol-3-phosphate acyltransferase 1, mitochondrial (GPAM, Q9HCL2); Glycerol-3-phosphate dehydrogenase [NAD(+)], cytoplasmic (GPD1, P21695); Phosphatidylglycerophosphatase and protein-tyrosine phosphatase 1 (PTPMT1, Q8WUK0); 1-acyl-sn-glycerol-3-phosphate acyltransferase epsilon (AGPAT5, Q9NUQ2)

Metabolites:
CDP-DG(i-14:0/i-13:0); CDP-DG(i-15:0/a-15:0); CL(i-14:0/i-13:0/i-15:0/a-15:0); Coenzyme A; Cytidine monophosphate; Cytidine triphosphate; Dihydroxyacetone phosphate; Glycerol 3-phosphate; Hydrogen Ion; Isotetradecanoyl-CoA; Isotridecanoyl-CoA; LPA(i-14:0/0:0); NAD; NADH; PA(i-14:0/i-13:0); PG(i-14:0/i-13:0); PGP(i-14:0/i-13:0); Phosphate; Pyrophosphate; Water

Description:
Cardiolipin (CL) is an important component of the inner mitochondrial membrane where it constitutes about 20% of the total lipid composition. It is essential for the optimal function of numerous enzymes that are involved in mitochondrial energy metabolism. (Wikipedia) Cardiolipin biosynthesis occurs mainly in the mitochondria, but there also exists an alternative synthesis route for CDP-diacylglycerol that takes place in the endoplasmic reticulum. This second route may supplement this pathway. All membrane-localized enzymes are coloured dark green in the image. First, dihydroxyacetone phosphate (or glycerone phosphate) from glycolysis is used by the cytosolic enzyme glycerol-3-phosphate dehydrogenase [NAD(+)] to synthesize sn-glycerol 3-phosphate. Second, the mitochondrial outer membrane enzyme glycerol-3-phosphate acyltransferase esterifies an acyl-group to the sn-1 position of sn-glycerol 3-phosphate to form 1-acyl-sn-glycerol 3-phosphate (lysophosphatidic acid or LPA). Third, the enzyme 1-acyl-sn-glycerol-3-phosphate acyltransferase converts LPA into phosphatidic acid (PA or 1,2-diacyl-sn-glycerol 3-phosphate) by esterifying an acyl-group to the sn-2 position of the glycerol backbone. PA is then transferred to the inner mitochondrial membrane to continue cardiolipin synthesis. Fourth, magnesium-dependent phosphatidate cytidylyltransferase catalyzes the conversion of PA into CDP-diacylglycerol. Fifth, CDP-diacylglycerol--glycerol-3-phosphate 3-phosphatidyltransferase synthesizes phosphatidylglycerophosphate (PGP). Sixth, phosphatidylglycerophosphatase and protein-tyrosine phosphatase dephosphorylates PGP to form phosphatidylglycerol (PG). Last, cardiolipin synthase catalyzes the synthesis of cardiolipin by transferring a phosphatidyl group from a second CDP-diacylglycerol to PG. It requires a divalent metal cation cofactor. Newly synthesized cardiolipins undergo remodeling, a process carried out by the enzyme tafazzin. A mutated tafazzin gene disrupts this post-synthetic remodeling and causes Barth syndrome (BTHS), an X-linked human disease (PMID: 16973164). BTHS patients seem to lack acyl specificity and consequently, many potential cardiolipin species can exist (PMID: 16226238).

References:
PMID 16678169, PMID 21173190, PMID 22409430, PMID 18238778, PMID 16460752, PMID 24549054, PMID 7772607, PMID 14702039, PMID 17974005